Cardiolipin Biosynthesis CL(i-13:0/21:0/a-21:0/25:0) (SMP0339322)

Organism: Mus musculus
Category: Metabolite Pathway / Metabolic

Description:
Cardiolipin (CL) is an important component of the inner mitochondrial membrane where it constitutes about 20% of the total lipid composition. It is essential for the optimal function of numerous enzymes that are involved in mitochondrial energy metabolism (Wikipedia). Cardiolipin biosynthesis occurs mainly in the mitochondria, but there also exists an alternative synthesis route for CDP-diacylglycerol that takes place in the endoplasmic reticulum. This second route may supplement this pathway. All membrane-localized enzymes are coloured dark green in the image. First, dihydroxyacetone phosphate (or glycerone phosphate) from glycolysis is used by the cytosolic enzyme glycerol-3-phosphate dehydrogenase [NAD(+)] to synthesize sn-glycerol 3-phosphate. Second, the mitochondrial outer membrane enzyme glycerol-3-phosphate acyltransferase esterifies an acyl-group to the sn-1 position of sn-glycerol 3-phosphate to form 1-acyl-sn-glycerol 3-phosphate (lysophosphatidic acid or LPA). Third, the enzyme 1-acyl-sn-glycerol-3-phosphate acyltransferase converts LPA into phosphatidic acid (PA or 1,2-diacyl-sn-glycerol 3-phosphate) by esterifying an acyl-group to the sn-2 position of the glycerol backbone. PA is then transferred to the inner mitochondrial membrane to continue cardiolipin synthesis. Fourth, magnesium-dependent phosphatidate cytidylyltransferase catalyzes the conversion of PA into CDP-diacylglycerol. Fifth, CDP-diacylglycerol--glycerol-3-phosphate 3-phosphatidyltransferase synthesizes phosphatidylglycerophosphate (PGP). Sixth, phosphatidylglycerophosphatase and protein-tyrosine phosphatase dephosphorylates PGP to form phosphatidylglycerol (PG). Last, cardiolipin synthase catalyzes the synthesis of cardiolipin by transferring a phosphatidyl group from a second CDP-diacylglycerol to PG. It requires a divalent metal cation cofactor.

References:
PMID 3027100, PMID 3755721, PMID 3015943, PMID 1721057, PMID 16682971, PMID 16141072